A KEGG organism pathway
Organism: Kordia antarctica (Prokaryotes > Bacteria > Bacteroidota > Kordia) (part 4 of 7)
Projected from a reference pathway through KEGG orthologs, so not all of it need apply to this organism.

Reaction sequence 46
Step 8: (3S)-3-Hydroxyadipyl-CoA <=> 3-Oxoadipyl-CoA. (3S)-3-Hydroxyadipyl-CoA + NAD+ <=> 3-Oxoadipyl-CoA + NADH + H+ (R06941, EC 1.1.1.157). Catalysed by 3-hydroxybutyryl-CoA dehydrogenase: mmgB (IMCC3317_01530), paaH (IMCC3317_21730).
Step 9: 3-Oxoadipyl-CoA <=> Succinyl-CoA. Succinyl-CoA + Acetyl-CoA <=> CoA + 3-Oxoadipyl-CoA (R00829, EC 2.3.1.16). Catalysed by acetyl-CoA acyltransferase: fadA (IMCC3317_00410).

Reaction sequence 47 (genes listed for only part of it)
Step 1: L-Aspartate <=> 4-Phospho-L-aspartate. Reaction R00480 (lysC, thrA_1, thrA_2), as in step 1 of reaction sequence 8.
Step 2: 4-Phospho-L-aspartate <=> L-Aspartate 4-semialdehyde. Reaction R02291 (asd), as in step 2 of reaction sequence 8.
Step 3: L-Aspartate 4-semialdehyde <=> L-Homoserine. Reaction R01773 (thrA_1, thrA_2), as in step 3 of reaction sequence 11. Alternatively: Reaction R01775 (thrA_1, thrA_2), as in step 3 of reaction sequence 11.
Step 4: L-Homoserine <=> O-Succinyl-L-homoserine. Reaction R01777. No gene is listed for this step.
Step 5: O-Succinyl-L-homoserine <=> L-Cystathionine. Reaction R03260. No gene is listed for this step.
Step 6: From the product of step 3: L-Homoserine <=> O-Phospho-L-homoserine. Reaction R01771 (thrB_2), as in step 4 of reaction sequence 11.
Step 7: O-Phospho-L-homoserine <=> L-Cystathionine. Reaction R13363. No gene is listed for this step.
Step 8: L-Cystathionine <=> L-Homocysteine. L-Cystathionine + H2O <=> L-Homocysteine + Ammonia + Pyruvate (R01286, EC 4.4.1.13). Catalysed by cysteine-S-conjugate beta-lyase: metB (IMCC3317_10240).
Step 9: L-Homocysteine <=> L-Methionine. 5-Methyltetrahydrofolate + L-Homocysteine <=> Tetrahydrofolate + L-Methionine (R00946, EC 2.1.1.13). Catalysed by 5-methyltetrahydrofolate--homocysteine methyltransferase: metH_1 (IMCC3317_37440), metH_2 (IMCC3317_37450).

Reaction sequence 48 (genes listed for only part of it)
Step 1: L-Glutamyl-tRNA(Glu) <=> (S)-4-Amino-5-oxopentanoate. Reaction R04109 (hemA), as in step 2 of reaction sequence 6.
Step 2: (S)-4-Amino-5-oxopentanoate <=> 5-Aminolevulinate. Reaction R02272 (hemL_1, hemL_2), as in step 3 of reaction sequence 6.
Step 3: 5-Aminolevulinate <=> Porphobilinogen. Reaction R00036 (hemB), as in step 4 of reaction sequence 6.
Step 4: Porphobilinogen <=> Hydroxymethylbilane. Reaction R00084 (hemC), as in step 5 of reaction sequence 6.
Step 5: Hydroxymethylbilane <=> Uroporphyrinogen III. Reaction R03165 (IMCC3317_25120), as in step 6 of reaction sequence 6.
Step 6: Uroporphyrinogen III <=> Precorrin 2. 2 S-Adenosyl-L-methionine + Uroporphyrinogen III <=> 2 S-Adenosyl-L-homocysteine + Precorrin 2 (R03194, EC 2.1.1.107). Catalysed by uroporphyrin-III C-methyltransferase: nasF (IMCC3317_37360).
Step 7: Precorrin 2 <=> Sirohydrochlorin. Precorrin 2 + NAD+ <=> Sirohydrochlorin + NADH + H+ (R03947, EC 1.3.1.76). Catalysed by precorrin-2 dehydrogenase: cysG (IMCC3317_37370).
Step 8: Sirohydrochlorin <=> Siroheme. Reaction R02864. No gene is listed for this step.

Reaction sequence 49 (genes listed for only part of it)
Step 1: L-Tryptophan <=> L-Formylkynurenine. L-Tryptophan + Oxygen <=> L-Formylkynurenine (R00678, EC 1.13.11.11). Catalysed by tryptophan 2,3-dioxygenase: kynA_1 (IMCC3317_31350), kynA_2 (IMCC3317_31410).
Step 2: L-Formylkynurenine <=> L-Kynurenine. Reaction R01959. No gene is listed for this step.
Step 3: L-Kynurenine <=> 3-Hydroxy-L-kynurenine. L-Kynurenine + Oxygen + NADPH + H+ <=> 3-Hydroxy-L-kynurenine + NADP+ + H2O (R01960, EC 1.14.13.9). Catalysed by kynurenine 3-monooxygenase: kmo (IMCC3317_39640).
Step 4: 3-Hydroxy-L-kynurenine <=> 3-Hydroxyanthranilate. 3-Hydroxy-L-kynurenine + H2O <=> 3-Hydroxyanthranilate + L-Alanine (R02668, EC 3.7.1.3). Catalysed by kynureninase: kynU (IMCC3317_39630).
Step 5: 3-Hydroxyanthranilate <=> 2-Amino-3-carboxymuconate semialdehyde. 3-Hydroxyanthranilate + Oxygen <=> 2-Amino-3-carboxymuconate semialdehyde (R02665, EC 1.13.11.6). Catalysed by 3-hydroxyanthranilate 3,4-dioxygenase: nbaC (IMCC3317_30440).
Step 6: 2-Amino-3-carboxymuconate semialdehyde <=> Quinolinate. Quinolinate + H2O <=> 2-Amino-3-carboxymuconate semialdehyde (R04293). Non-enzymatic.
Step 7: Quinolinate <=> Nicotinate D-ribonucleotide. Nicotinate D-ribonucleotide + Diphosphate + CO2 <=> Quinolinate + 5-Phospho-alpha-D-ribose 1-diphosphate (R03348, EC 2.4.2.19). Catalysed by nicotinate-nucleotide pyrophosphorylase (carboxylating): nadC (IMCC3317_09710).
Step 8: Nicotinate D-ribonucleotide <=> Deamino-NAD+. ATP + Nicotinate D-ribonucleotide <=> Diphosphate + Deamino-NAD+ (R03005, EC 2.7.7.18). Catalysed by nicotinate-nucleotide adenylyltransferase: nadD (IMCC3317_30760).
Step 9: Deamino-NAD+ <=> NAD+. ATP + Deamino-NAD+ + Ammonia <=> AMP + Diphosphate + NAD+ (R00189, EC 6.3.1.5). Catalysed by NAD+ synthase: nadE (IMCC3317_37810).

Reaction sequence 50
Step 1: L-Glutamine <=> Carbamoyl phosphate. 2 ATP + L-Glutamine + HCO3- + H2O <=> 2 ADP + Orthophosphate + L-Glutamate + Carbamoyl phosphate (R00575, EC 6.3.5.5). Catalysed by carbamoyl-phosphate synthase large subunit: carB (IMCC3317_11740); carbamoyl-phosphate synthase small subunit: carA (IMCC3317_18530).
Step 2: Carbamoyl phosphate <=> N-Carbamoyl-L-aspartate. Carbamoyl phosphate + L-Aspartate <=> Orthophosphate + N-Carbamoyl-L-aspartate (R01397, EC 2.1.3.2). Catalysed by aspartate carbamoyltransferase catalytic subunit: pyrB (IMCC3317_13630).
Step 3: N-Carbamoyl-L-aspartate <=> (S)-Dihydroorotate. (S)-Dihydroorotate + H2O <=> N-Carbamoyl-L-aspartate (R01993, EC 3.5.2.3). Catalysed by dihydroorotase: pyrC_1 (IMCC3317_09310), allB (IMCC3317_25090).
Step 4: (S)-Dihydroorotate <=> Orotate. (S)-Dihydroorotate + Quinone <=> Orotate + Hydroquinone (R01868, EC 1.3.5.2). Catalysed by dihydroorotate dehydrogenase: pyrD (IMCC3317_08850).
Step 5: Orotate + 5-Phospho-alpha-D-ribose 1-diphosphate <=> Orotidine 5'-phosphate. Orotidine 5'-phosphate + Diphosphate <=> Orotate + 5-Phospho-alpha-D-ribose 1-diphosphate (R01870, EC 2.4.2.10). Catalysed by orotate phosphoribosyltransferase: pyrE (IMCC3317_40240).
Step 6: Orotidine 5'-phosphate <=> UMP. Orotidine 5'-phosphate <=> UMP + CO2 (R00965, EC 4.1.1.23). Catalysed by orotidine-5'-phosphate decarboxylase: pyrF (IMCC3317_15980).

Reaction sequence 51 (genes listed for only part of it)
Step 1: L-Tryptophan <=> L-Formylkynurenine. Reaction R00678 (kynA_1, kynA_2), as in step 1 of reaction sequence 49.
Step 2: L-Formylkynurenine <=> L-Kynurenine. Reaction R01959. No gene is listed for this step.
Step 3: L-Kynurenine <=> 3-Hydroxy-L-kynurenine. Reaction R01960 (kmo), as in step 3 of reaction sequence 49.
Step 4: 3-Hydroxy-L-kynurenine <=> 3-Hydroxyanthranilate. Reaction R02668 (kynU), as in step 4 of reaction sequence 49.
Step 5: 3-Hydroxyanthranilate <=> 2-Amino-3-carboxymuconate semialdehyde. Reaction R02665 (nbaC), as in step 5 of reaction sequence 49.
Step 6: 2-Amino-3-carboxymuconate semialdehyde <=> 2-Aminomuconate semialdehyde. 2-Amino-3-carboxymuconate semialdehyde <=> 2-Aminomuconate semialdehyde + CO2 (R04323, EC 4.1.1.45). Catalysed by aminocarboxymuconate-semialdehyde decarboxylase: IMCC3317_39830.
Step 7: 2-Aminomuconate semialdehyde <=> 2-Aminomuconate. 2-Aminomuconate semialdehyde + NAD+ + H2O <=> 2-Aminomuconate + H+ + NADH (R03889, EC 1.2.1.32). Catalysed by aminomuconate-semialdehyde/2-hydroxymuconate-6-semialdehyde dehydrogenase: amnC (IMCC3317_39800).

Reaction sequence 52 (genes listed for only part of it)
Step 1: L-Glutamate <=> N-Acetyl-L-glutamate. Reaction R00259. No gene is listed for this step.
Step 2: N-Acetyl-L-glutamate <=> N-Acetyl-L-glutamate 5-phosphate. ATP + N-Acetyl-L-glutamate <=> ADP + N-Acetyl-L-glutamate 5-phosphate (R02649, EC 2.7.2.8). Catalysed by acetylglutamate kinase: argB (IMCC3317_38370).
Step 3: N-Acetyl-L-glutamate 5-phosphate <=> N-Acetyl-L-glutamate 5-semialdehyde. N-Acetyl-L-glutamate 5-semialdehyde + Orthophosphate + NADP+ <=> N-Acetyl-L-glutamate 5-phosphate + NADPH + H+ (R03443, EC 1.2.1.38). Catalysed by N-acetyl-gamma-glutamyl-phosphate reductase: argC (IMCC3317_38400).
Step 4: N-Acetyl-L-glutamate 5-semialdehyde <=> N-Acetylornithine. N-Acetylornithine + 2-Oxoglutarate <=> N-Acetyl-L-glutamate 5-semialdehyde + L-Glutamate (R02283, EC 2.6.1.11). Catalysed by acetylornithine/N-succinyldiaminopimelate aminotransferase: argD, patA_3.
Step 5: N-Acetylornithine + Carbamoyl phosphate <=> N-Acetyl-L-citrulline. Reaction R07245. No gene is listed for this step.
Step 6: N-Acetyl-L-citrulline <=> L-Citrulline. N-Acetyl-L-citrulline + H2O <=> Acetate + L-Citrulline (R09107, EC 3.5.1.16). Catalysed by acetylornithine deacetylase: argE (IMCC3317_38360).
Step 7: L-Citrulline + L-Aspartate <=> N-(L-Arginino)succinate. ATP + L-Citrulline + L-Aspartate <=> AMP + Diphosphate + N-(L-Arginino)succinate (R01954, EC 6.3.4.5). Catalysed by argininosuccinate synthase: argG (IMCC3317_38410).
Step 8: N-(L-Arginino)succinate <=> L-Arginine + Fumarate. N-(L-Arginino)succinate <=> Fumarate + L-Arginine (R01086, EC 4.3.2.1). Catalysed by argininosuccinate lyase: argH_1 (IMCC3317_07850), argH_2 (IMCC3317_38350).

Reaction sequence 53 (genes listed for only part of it)
Step 1: GTP <=> Formamidopyrimidine nucleoside triphosphate. Reaction R00428 (folE_1, folE_2, folE_3), as in step 1 of reaction sequence 37.
Step 2: Formamidopyrimidine nucleoside triphosphate <=> 2,5-Diaminopyrimidine nucleoside triphosphate. Reaction R05046 (folE_1, folE_2, folE_3), as in step 2 of reaction sequence 37.
Step 3: 2,5-Diaminopyrimidine nucleoside triphosphate <=> 2,5-Diamino-6-(5'-triphosphoryl-3',4'-trihydroxy-2'-oxopentyl)-amino-4-oxopyrimidine. Reaction R05048 (folE_1, folE_2, folE_3), as in step 3 of reaction sequence 37.
Step 4: 2,5-Diamino-6-(5'-triphosphoryl-3',4'-trihydroxy-2'-oxopentyl)-amino-4-oxopyrimidine <=> 7,8-Dihydroneopterin 3'-triphosphate. Reaction R04639 (folE_1, folE_2, folE_3), as in step 4 of reaction sequence 37.
Step 5: 7,8-Dihydroneopterin 3'-triphosphate <=> 6-Carboxy-5,6,7,8-tetrahydropterin. 7,8-Dihydroneopterin 3'-triphosphate + H2O <=> 6-Carboxy-5,6,7,8-tetrahydropterin + Acetaldehyde + Triphosphate (R09959, EC 4.1.2.50). Catalysed by 6-pyruvoyltetrahydropterin/6-carboxytetrahydropterin synthase: IMCC3317_29840, queD (IMCC3317_41660).
Step 6: 6-Carboxy-5,6,7,8-tetrahydropterin <=> 7-Carboxy-7-carbaguanine. 6-Carboxy-5,6,7,8-tetrahydropterin <=> 7-Carboxy-7-carbaguanine + Ammonia (R10002, EC 4.3.99.3). Catalysed by 7-carboxy-7-deazaguanine synthase: queE (IMCC3317_38790).
Step 7: 7-Carboxy-7-carbaguanine <=> 7-Cyano-7-carbaguanine. Reaction R09978. No gene is listed for this step.
Step 8: 7-Cyano-7-carbaguanine <=> 7-Aminomethyl-7-carbaguanine. Reaction R07605. No gene is listed for this step.

Reaction sequence 54 (genes listed for only part of it)
Step 1: Phosphoenolpyruvate + D-Erythrose 4-phosphate <=> 2-Dehydro-3-deoxy-D-arabino-heptonate 7-phosphate. Reaction R01826. No gene is listed for this step.
Step 2: 2-Dehydro-3-deoxy-D-arabino-heptonate 7-phosphate <=> 3-Dehydroquinate. 2-Dehydro-3-deoxy-D-arabino-heptonate 7-phosphate <=> 3-Dehydroquinate + Orthophosphate (R03083, EC 4.2.3.4). Catalysed by 3-dehydroquinate synthase: aroB (IMCC3317_03640).
Step 3: 3-Dehydroquinate <=> 3-Dehydroshikimate. 3-Dehydroquinate <=> 3-Dehydroshikimate + H2O (R03084, EC 4.2.1.10). Catalysed by 3-dehydroquinate dehydratase II: aroQ (IMCC3317_14270).
Step 4: 3-Dehydroshikimate <=> Shikimate. Reaction R02413. No gene is listed for this step.
Step 5: Shikimate <=> Shikimate 3-phosphate. ATP + Shikimate <=> ADP + Shikimate 3-phosphate (R02412, EC 2.7.1.71). Catalysed by shikimate kinase: aroK (IMCC3317_45830).
Step 6: Shikimate 3-phosphate <=> 5-O-(1-Carboxyvinyl)-3-phosphoshikimate. Phosphoenolpyruvate + Shikimate 3-phosphate <=> Orthophosphate + 5-O-(1-Carboxyvinyl)-3-phosphoshikimate (R03460, EC 2.5.1.19). Catalysed by 3-phosphoshikimate 1-carboxyvinyltransferase: aroA (IMCC3317_37690).
Step 7: 5-O-(1-Carboxyvinyl)-3-phosphoshikimate <=> Chorismate. 5-O-(1-Carboxyvinyl)-3-phosphoshikimate <=> Chorismate + Orthophosphate (R01714, EC 4.2.3.5). Catalysed by chorismate synthase: aroC (IMCC3317_03050).

Reaction sequence 55 (genes listed for only part of it)
Step 1: D-Gluconic acid <=> 2-Dehydro-3-deoxy-D-gluconate. Reaction R01538. No gene is listed for this step.
Step 2: 2-Dehydro-3-deoxy-D-gluconate <=> 2-Dehydro-3-deoxy-6-phospho-D-gluconate. ATP + 2-Dehydro-3-deoxy-D-gluconate <=> ADP + 2-Dehydro-3-deoxy-6-phospho-D-gluconate (R01541, EC 2.7.1.45). Catalysed by 2-dehydro-3-deoxygluconokinase: kdgK (IMCC3317_38210).
Step 3: 2-Dehydro-3-deoxy-6-phospho-D-gluconate <=> D-Glyceraldehyde 3-phosphate + Pyruvate (R05605, EC 4.1.2.14). Catalysed by 2-dehydro-3-deoxyphosphogluconate aldolase / (4S)-4-hydroxy-2-oxoglutarate aldolase: kdgA (IMCC3317_38220), eda (IMCC3317_46330).
Step 4: D-Glyceraldehyde 3-phosphate <=> 3-Phospho-D-glyceroyl phosphate. Reaction R01061 (gapA, gap2_1, gap2_2, IMCC3317_19460), as in step 5 of reaction sequence 7. Alternatively: Reaction R01063 (IMCC3317_19460), as in step 5 of reaction sequence 7.
Step 5: 3-Phospho-D-glyceroyl phosphate <=> 3-Phospho-D-glycerate. Reaction R01512 (pgk), as in step 4 of reaction sequence 7.

Reaction sequence 56 (genes listed for only part of it)
Step 1: L-Tyrosine <=> 3-(4-Hydroxyphenyl)pyruvate. L-Tyrosine + 2-Oxoglutarate <=> 3-(4-Hydroxyphenyl)pyruvate + L-Glutamate (R00734, EC 2.6.1.1, 2.6.1.9). Catalysed by aspartate aminotransferase: IMCC3317_39010, aspC (IMCC3317_40080); histidinol-phosphate aminotransferase: hisC.
Step 2: 3-(4-Hydroxyphenyl)pyruvate <=> Homogentisate. 3-(4-Hydroxyphenyl)pyruvate + Oxygen <=> Homogentisate + CO2 (R02521, EC 1.13.11.27). Catalysed by 4-hydroxyphenylpyruvate dioxygenase: hpd (IMCC3317_31330).
Step 3: Homogentisate <=> 4-Maleylacetoacetate. Homogentisate + Oxygen <=> 4-Maleylacetoacetate (R02519, EC 1.13.11.5). Catalysed by homogentisate 1,2-dioxygenase: hmgA (IMCC3317_31320).
Step 4: 4-Maleylacetoacetate <=> 4-Fumarylacetoacetate. Reaction R03181. No gene is listed for this step.
Step 5: 4-Fumarylacetoacetate <=> Acetoacetate + Fumarate. Acetoacetate + Fumarate <=> 4-Fumarylacetoacetate + H2O (R01364, EC 3.7.1.2). Catalysed by fumarylacetoacetase: IMCC3317_01720.

Reaction sequence 57 (genes listed for only part of it)
Step 1: L-Valine <=> 3-Methyl-2-oxobutanoic acid. Reaction R01214 (pabC, ilvE, ilvK), as in step 5 of reaction sequence 3.
Step 2: 3-Methyl-2-oxobutanoic acid <=> 2-Dehydropantoate. 5,10-Methylenetetrahydrofolate + 3-Methyl-2-oxobutanoic acid + H2O <=> Tetrahydrofolate + 2-Dehydropantoate (R01226, EC 2.1.2.11). Catalysed by 3-methyl-2-oxobutanoate hydroxymethyltransferase: panB (IMCC3317_12170).
Step 3: 2-Dehydropantoate <=> (R)-Pantoate. Reaction R02472. No gene is listed for this step.
Step 4: New starting compound: L-Aspartate <=> beta-Alanine. L-Aspartate <=> beta-Alanine + CO2 (R00489, EC 4.1.1.11). Catalysed by aspartate 1-decarboxylase: panD (IMCC3317_32720).
Step 5: (R)-Pantoate + beta-Alanine <=> Pantothenate. ATP + (R)-Pantoate + beta-Alanine <=> AMP + Diphosphate + Pantothenate (R02473, EC 6.3.2.1). Catalysed by pantoate--beta-alanine ligase: panC (IMCC3317_32730).

Reaction sequence 58 (genes listed for only part of it)
Step 1: Acetyl-CoA <=> Acetoacetyl-CoA. 2 Acetyl-CoA <=> CoA + Acetoacetyl-CoA (R00238, EC 2.3.1.16, 2.3.1.9). Catalysed by acetyl-CoA C-acetyltransferase: phbA (IMCC3317_13260); acetyl-CoA acyltransferase: fadA.
Step 2: Acetoacetyl-CoA + Acetyl-CoA <=> (S)-3-Hydroxy-3-methylglutaryl-CoA. Reaction R01978. No gene is listed for this step.
Step 3: (S)-3-Hydroxy-3-methylglutaryl-CoA <=> (R)-Mevalonate. Reaction R02082. No gene is listed for this step.
Step 4: (R)-Mevalonate <=> (R)-5-Phosphomevalonate. ATP + (R)-Mevalonate <=> ADP + (R)-5-Phosphomevalonate (R02245, EC 2.7.1.36). Catalysed by mevalonate kinase: IMCC3317_24410.
Step 5: (R)-5-Phosphomevalonate <=> (R)-5-Diphosphomevalonate. Reaction R03245. No gene is listed for this step.
Step 6: (R)-5-Diphosphomevalonate <=> Isopentenyl diphosphate. ATP + (R)-5-Diphosphomevalonate <=> ADP + Orthophosphate + Isopentenyl diphosphate + CO2 (R01121, EC 4.1.1.33). Catalysed by diphosphomevalonate decarboxylase: IMCC3317_24420.
Step 7: Isopentenyl diphosphate <=> Dimethylallyl diphosphate (R01123, EC 5.3.3.2). Catalysed by isopentenyl-diphosphate Delta-isomerase: idi (IMCC3317_41650).

Reaction sequence 59 (genes listed for only part of it)
Step 1: D-Fructose 6-phosphate <=> D-Glucosamine 6-phosphate. L-Glutamine + D-Fructose 6-phosphate <=> L-Glutamate + D-Glucosamine 6-phosphate (R00768, EC 2.6.1.16). Catalysed by glutamine---fructose-6-phosphate transaminase (isomerizing): glmS (IMCC3317_32760).
Step 2: D-Glucosamine 6-phosphate <=> alpha-D-Glucosamine 1-phosphate. Reaction R02060. No gene is listed for this step.
Step 3: alpha-D-Glucosamine 1-phosphate <=> N-Acetyl-alpha-D-glucosamine 1-phosphate. Reaction R05332. No gene is listed for this step.
Step 4: N-Acetyl-alpha-D-glucosamine 1-phosphate <=> UDP-N-acetyl-alpha-D-glucosamine. Reaction R00416. No gene is listed for this step.
Step 5: UDP-N-acetyl-alpha-D-glucosamine <=> UDP-N-acetyl-3-(1-carboxyvinyl)-D-glucosamine. Phosphoenolpyruvate + UDP-N-acetyl-alpha-D-glucosamine <=> UDP-N-acetyl-3-(1-carboxyvinyl)-D-glucosamine + Orthophosphate (R00660, EC 2.5.1.7). Catalysed by UDP-N-acetylglucosamine 1-carboxyvinyltransferase: murA (IMCC3317_10700).
Step 6: UDP-N-acetyl-3-(1-carboxyvinyl)-D-glucosamine <=> UDP-N-acetylmuramate. UDP-N-acetylmuramate + NAD+ <=> UDP-N-acetyl-3-(1-carboxyvinyl)-D-glucosamine + NADH + H+ (R03191, EC 1.3.1.98). Catalysed by UDP-N-acetylmuramate dehydrogenase: murB (IMCC3317_40070). Alternatively: UDP-N-acetylmuramate + NADP+ <=> UDP-N-acetyl-3-(1-carboxyvinyl)-D-glucosamine + NADPH + H+ (R03192, EC 1.3.1.98). Catalysed by UDP-N-acetylmuramate dehydrogenase: murB.

Reaction sequence 60
Step 1: Chorismate <=> Prephenate (R01715, EC 5.4.99.5). Catalysed by chorismate mutase: aroF (IMCC3317_37570).
Step 2: Prephenate <=> Phenylpyruvate. Prephenate <=> Phenylpyruvate + H2O + CO2 (R01373, EC 4.2.1.51). Catalysed by prephenate dehydratase: pheA (IMCC3317_37540).
Step 3: Phenylpyruvate <=> L-Phenylalanine. L-Phenylalanine + 2-Oxoglutarate <=> Phenylpyruvate + L-Glutamate (R00694, EC 2.6.1.1, 2.6.1.9). Catalysed by aspartate aminotransferase: IMCC3317_39010, aspC; histidinol-phosphate aminotransferase: hisC.

Reaction sequence 61 (genes listed for only part of it)
Step 1: L-Glutamate <=> 4-Aminobutanoate. Reaction R00261. No gene is listed for this step.
Step 2: 4-Aminobutanoate <=> Succinate semialdehyde. 4-Aminobutanoate + 2-Oxoglutarate <=> Succinate semialdehyde + L-Glutamate (R01648, EC 2.6.1.19). Catalysed by 4-aminobutyrate aminotransferase / (S)-3-amino-2-methylpropionate transaminase / 5-aminovalerate transaminase: davT (IMCC3317_38270).
Step 3: Succinate semialdehyde <=> Succinate. Succinate semialdehyde + NAD+ + H2O <=> Succinate + NADH + H+ (R00713, EC 1.2.1.16). Catalysed by succinate-semialdehyde dehydrogenase / glutarate-semialdehyde dehydrogenase: gabD1 (IMCC3317_02160), sad (IMCC3317_38330), davD (IMCC3317_46230). Alternatively: Succinate semialdehyde + NADP+ + H2O <=> Succinate + NADPH + H+ (R00714, EC 1.2.1.16, 1.2.1.79). Catalysed by succinate-semialdehyde dehydrogenase / glutarate-semialdehyde dehydrogenase: gabD1, sad, davD.

Reaction sequence 62 (genes listed for only part of it)
Step 1: Tetrahydrofolate <=> 5,10-Methylenetetrahydrofolate. 5,10-Methylenetetrahydrofolate + Glycine + H2O <=> Tetrahydrofolate + L-Serine (R00945, EC 2.1.2.1). Catalysed by glycine hydroxymethyltransferase: glyA (IMCC3317_01730).
Step 2: 5,10-Methylenetetrahydrofolate <=> 5,10-Methenyltetrahydrofolate. 5,10-Methylenetetrahydrofolate + NADP+ <=> 5,10-Methenyltetrahydrofolate + NADPH (R01220, EC 1.5.1.5). Catalysed by methylenetetrahydrofolate dehydrogenase (NADP+) / methenyltetrahydrofolate cyclohydrolase: folD (IMCC3317_18330).
Step 3: 5,10-Methenyltetrahydrofolate <=> 10-Formyltetrahydrofolate. 5,10-Methenyltetrahydrofolate + H2O <=> 10-Formyltetrahydrofolate + H+ (R01655, EC 3.5.4.9). Catalysed by methylenetetrahydrofolate dehydrogenase (NADP+) / methenyltetrahydrofolate cyclohydrolase: folD.
Step 4: 10-Formyltetrahydrofolate <=> Tetrahydrofolate. Reaction R00943. No gene is listed for this step.

Reaction sequence 63 (genes listed for only part of it)
Step 1: Pyruvate <=> (R)-2-Methylmalate. Reaction R07399. No gene is listed for this step.
Step 2: (R)-2-Methylmalate <=> 2-Methylmaleate. (R)-2-Methylmalate <=> 2-Methylmaleate + H2O (R03896, EC 4.2.1.35). Catalysed by 3-isopropylmalate/(R)-2-methylmalate dehydratase large subunit: leuC; 3-isopropylmalate/(R)-2-methylmalate dehydratase small subunit: leuD1.
Step 3: 2-Methylmaleate <=> D-erythro-3-Methylmalate. 2-Methylmaleate + H2O <=> D-erythro-3-Methylmalate (R03898, EC 4.2.1.35). Catalysed by 3-isopropylmalate/(R)-2-methylmalate dehydratase large subunit: leuC; 3-isopropylmalate/(R)-2-methylmalate dehydratase small subunit: leuD1.
Step 4: D-erythro-3-Methylmalate <=> 2-Oxobutanoate. 2-Oxobutanoate + CO2 + NADH + H+ <=> D-erythro-3-Methylmalate + NAD+ (R00994, EC 1.1.1.85). Catalysed by 3-isopropylmalate dehydrogenase: leuB.

Reaction sequence 64 (genes listed for only part of it)
Step 1: Hydroxyproline <=> cis-4-Hydroxy-D-proline (R03296, EC 5.1.1.8). Catalysed by 4-hydroxyproline epimerase: IMCC3317_06500.
Step 2: cis-4-Hydroxy-D-proline <=> 1-Pyrroline-4-hydroxy-2-carboxylate. Reaction R11428. No gene is listed for this step.
Step 3: 1-Pyrroline-4-hydroxy-2-carboxylate <=> 2,5-Dioxopentanoate. 1-Pyrroline-4-hydroxy-2-carboxylate + H2O <=> 2,5-Dioxopentanoate + Ammonia (R02280, EC 3.5.4.22). Catalysed by 1-pyrroline-4-hydroxy-2-carboxylate deaminase: dapA_2 (IMCC3317_06520).
Step 4: 2,5-Dioxopentanoate <=> 2-Oxoglutarate. 2,5-Dioxopentanoate + NADP+ + H2O <=> 2-Oxoglutarate + NADPH + H+ (R00264, EC 1.2.1.26, 1.2.1.3). Catalysed by aldehyde dehydrogenase (NAD+): alkH (IMCC3317_07170); 2,5-dioxopentanoate dehydrogenase: IMCC3317_06510.

Reaction sequence 65 (genes listed for only part of it)
Step 1: UDP-N-acetyl-alpha-D-glucosamine <=> UDP-N-acetyl-2-amino-2-deoxy-D-glucuronate. Reaction R00421 (wbpA), as in step 1 of reaction sequence 31.
Step 2: UDP-N-acetyl-2-amino-2-deoxy-D-glucuronate <=> UDP-2-acetamido-2-deoxy-alpha-D-ribo-hex-3-uluronate. Reaction R10140. No gene is listed for this step.
Step 3: UDP-2-acetamido-2-deoxy-alpha-D-ribo-hex-3-uluronate <=> UDP-2-acetamido-3-amino-2,3-dideoxy-alpha-D-glucuronate. UDP-2-acetamido-2-deoxy-alpha-D-ribo-hex-3-uluronate + L-Glutamate <=> UDP-2-acetamido-3-amino-2,3-dideoxy-alpha-D-glucuronate + 2-Oxoglutarate (R10141, EC 2.6.1.98). Catalysed by UDP-2-acetamido-2-deoxy-ribo-hexuluronate aminotransferase: wbpE (IMCC3317_36810).
Step 4: UDP-2-acetamido-3-amino-2,3-dideoxy-alpha-D-glucuronate <=> UDP-2,3-diacetamido-2,3-dideoxy-alpha-D-glucuronate. Acetyl-CoA + UDP-2-acetamido-3-amino-2,3-dideoxy-alpha-D-glucuronate <=> CoA + UDP-2,3-diacetamido-2,3-dideoxy-alpha-D-glucuronate (R10100, EC 2.3.1.201). Catalysed by UDP-2-acetamido-3-amino-2,3-dideoxy-glucuronate N-acetyltransferase: fdtC (IMCC3317_17150).
Step 5: UDP-2,3-diacetamido-2,3-dideoxy-alpha-D-glucuronate <=> UDP-2,3-diacetamido-2,3-dideoxy-alpha-D-mannuronate. Reaction R09600. No gene is listed for this step.

Reaction sequence 66 (genes listed for only part of it)
Step 1: 3-Phospho-D-glycerate <=> 3-Phosphonooxypyruvate. 3-Phospho-D-glycerate + NAD+ <=> 3-Phosphonooxypyruvate + NADH + H+ (R01513, EC 1.1.1.95). Catalysed by D-3-phosphoglycerate dehydrogenase / 2-oxoglutarate reductase: IMCC3317_09000, serA (IMCC3317_32340), IMCC3317_33970.
Step 2: 3-Phosphonooxypyruvate <=> O-Phospho-L-serine. O-Phospho-L-serine + 2-Oxoglutarate <=> 3-Phosphonooxypyruvate + L-Glutamate (R04173, EC 2.6.1.52). Catalysed by phosphoserine aminotransferase: serC (IMCC3317_08990).
Step 3: O-Phospho-L-serine <=> L-Serine. Reaction R00582. No gene is listed for this step.

Reaction sequence 67 (genes listed for only part of it)
Step 1: Propanoyl-CoA <=> (S)-Methylmalonyl-CoA. Reaction R01859. No gene is listed for this step.
Step 2: (S)-Methylmalonyl-CoA <=> (R)-Methylmalonyl-CoA. (R)-Methylmalonyl-CoA <=> (S)-Methylmalonyl-CoA (R02765, EC 5.1.99.1). Catalysed by methylmalonyl-CoA/ethylmalonyl-CoA epimerase: IMCC3317_30190.
Step 3: (R)-Methylmalonyl-CoA <=> Succinyl-CoA (R00833, EC 5.4.99.2). Catalysed by methylmalonyl-CoA mutase: mutB (IMCC3317_44450), mutA (IMCC3317_44460).

Reaction sequence 68 (genes listed for only part of it)
Step 1: GMP <=> Guanosine. GMP + H2O <=> Guanosine + Orthophosphate (R01227, EC 3.1.3.5). Catalysed by 5'-nucleotidase: yfkN (IMCC3317_01240); 5'/3'-nucleotidase: surE (IMCC3317_23730).
Step 2: Guanosine <=> Guanine. Guanosine + Orthophosphate <=> Guanine + alpha-D-Ribose 1-phosphate (R02147, EC 2.4.2.1). Catalysed by purine-nucleoside phosphorylase: punA (IMCC3317_24120); purine-nucleoside phosphorylase: deoD (IMCC3317_01600).
Step 3: Guanine <=> Xanthine. Reaction R01676. No gene is listed for this step.
Step 4: Xanthine <=> Urate. Reaction R02103 or R02107. No gene is listed for this step.

Reaction sequence 69 (genes listed for only part of it)
Step 1: Sedoheptulose 7-phosphate <=> D-glycero-alpha-D-manno-Heptose 7-phosphate (R09769, EC 5.3.1.28). Catalysed by D-sedoheptulose 7-phosphate isomerase: gmhA (IMCC3317_07740).
Step 2: D-glycero-alpha-D-manno-Heptose 7-phosphate <=> D-glycero-alpha-D-manno-Heptose 1,7-bisphosphate. D-glycero-alpha-D-manno-Heptose 7-phosphate + ATP <=> D-glycero-alpha-D-manno-Heptose 1,7-bisphosphate + ADP (R09770, EC 2.7.1.168). Catalysed by D-glycero-alpha-D-manno-heptose-7-phosphate kinase: hddA (IMCC3317_07720).
Step 3: D-glycero-alpha-D-manno-Heptose 1,7-bisphosphate <=> D-glycero-alpha-D-manno-Heptose 1-phosphate. Reaction R09771. No gene is listed for this step.
Step 4: D-glycero-alpha-D-manno-Heptose 1-phosphate <=> GDP-D-glycero-alpha-D-manno-heptose. Reaction R09772. No gene is listed for this step.

Reaction sequence 70 (genes listed for only part of it)
Step 1: 1,6-Anhydro-N-acetyl-beta-muramate <=> N-Acetylmuramic acid 6-phosphate. ATP + 1,6-Anhydro-N-acetyl-beta-muramate + H2O <=> ADP + N-Acetylmuramic acid 6-phosphate (R12755, EC 2.7.1.170). Catalysed by anhydro-N-acetylmuramic acid kinase: anmK (IMCC3317_20540).
Step 2: N-Acetylmuramic acid 6-phosphate <=> N-Acetylmuramate. Reaction R11785. No gene is listed for this step.
Step 3: N-Acetylmuramate <=> N-Acetylmuramic acid alpha-1-phosphate. Reaction R11024. No gene is listed for this step.
Step 4: N-Acetylmuramic acid alpha-1-phosphate <=> UDP-N-acetylmuramate. N-Acetylmuramic acid alpha-1-phosphate + UTP <=> UDP-N-acetylmuramate + Diphosphate (R11025, EC 2.7.7.99). Catalysed by N-acetyl-alpha-D-muramate 1-phosphate uridylyltransferase: IMCC3317_43190.

Reaction sequence 71 (genes listed for only part of it)
Step 1: Lycopene <=> gamma-Carotene. Reaction R05341. No gene is listed for this step.
Step 2: gamma-Carotene <=> beta-Carotene. Reaction R03824. No gene is listed for this step.
Step 3: beta-Carotene => beta-Cryptoxanthin. beta-Carotene + 2 Reduced ferredoxin + H+ + Oxygen <=> beta-Cryptoxanthin + 2 Oxidized ferredoxin + H2O (R07558, EC 1.14.15.24). Catalysed by beta-carotene 3-hydroxylase: IMCC3317_47250.
Step 4: beta-Cryptoxanthin => Zeaxanthin. beta-Cryptoxanthin + 2 Reduced ferredoxin + H+ + Oxygen <=> Zeaxanthin + 2 Oxidized ferredoxin + H2O (R07559, EC 1.14.15.24). Catalysed by beta-carotene 3-hydroxylase: IMCC3317_47250.

Further reactions
- (S)-3-Hydroxyhexadecanoyl-CoA <=> 3-Oxopalmitoyl-CoA. (S)-3-Hydroxyhexadecanoyl-CoA + NAD+ <=> 3-Oxopalmitoyl-CoA + NADH + H+ (R04737, EC 1.1.1.35). Catalysed by 3-hydroxyacyl-CoA dehydrogenase: fadN (IMCC3317_00420).
- 3-Oxopalmitoyl-CoA <=> Tetradecanoyl-CoA + Acetyl-CoA. Tetradecanoyl-CoA + Acetyl-CoA <=> CoA + 3-Oxopalmitoyl-CoA (R03991, EC 2.3.1.16). Catalysed by acetyl-CoA acyltransferase: fadA.

This pathway is Metabolic pathways - Kordia antarctica.
KEGG pathway kan01100
